33039.0 (lanl/friendlyNets): Cysteine and methionine metabolism
Organism: Mediterraneibacter torques
7 reactions and 5 genes.
The model file names no subsystems; reactions are grouped by the subsystem or pathway that their identifiers have in BiGG, VMH, KEGG or MetaCyc, so a group may be only a fragment of its pathway.

- Acetyl-CoA + L-Serine → CoA + O-Acetyl-L-serine in the cytosol. acetyl-CoA:L-serine O-acetyltransferase (EC 2.3.1.30), encoded by URW89010.1.
- H2S + O-Succinyl-L-homoserine → Succinate + Homocysteine in the cytosol. O4-succinyl-L-homoserine:hydrogen sulfide S-(3-amino-3-carboxypropyl)transferase (EC 2.5.1.-, 2.5.1.48), encoded by URW89652.1.
- L-Cysteine + O-Succinyl-L-homoserine ⇌ (2R)-2-azaniumyl-4-{[(2R)-2-azaniumyl-2-carboxylatoethyl]sulfanyl}butanoate + Succinate + H+ in the cytosol. O-Succinyl-L-homoserine succinate-lyase (adding cysteine) (EC 2.5.1.48, 4.2.99.9), encoded by URW89652.1.
- H2S2O3 + O-Acetyl-L-homoserine + trdrd → Acetate + Sulfite + trdox + H+ + Homocysteine in the cytosol. O-acetyl-L-homoserine acetate-lyase (L-homocysteine forming), encoded by URW89652.1.
- L-Methionine + H2O + ATP → S-Adenosyl-L-methionine + Phosphate + PPi + H+ in the cytosol. ATP:L-methionine S-adenosyltransferase (EC 2.5.1.6), encoded by URW88324.1.
- 2-Oxoglutarate + L-Cysteine ⇌ Mercaptopyruvate + L-Glutamate in the cytosol. L-Cysteine:2-oxoglutarate aminotransferase (EC 2.6.1.1, 2.6.1.3), encoded by URW88770.1 or URW89644.1.
- H2S + O-Acetyl-L-homoserine → Acetate + Homocysteine in the cytosol. O-acetyl-L-homoserine:hydrogen sulfide S-(3-amino-3-carboxypropyl)transferase (EC 2.5.1.49, 4.2.99.10), encoded by URW89652.1.

Genes: URW89010.1, URW89652.1, URW88324.1, URW88770.1, URW89644.1